One subsystem of iJO1366 (dn8-bit/Muacc), a genome-scale metabolic model of Escherichia coli str. K-12 substr. MG1655: 46 reactions and 24 genes.

1. deoxycytidine transport via diffusion (extracellular to periplasm)
   Deoxycytidine [extracellular] <-> Deoxycytidine [periplasm]
   Genes: tsx [b0411]

2. Coprogen transport via ton system (extracellular)
   coprogen [extracellular] + H+ [periplasm] -> coprogen [periplasm] + H+ [cytoplasm]
   Genes: fhuE [b1102] and ((tonB [b1252] and exbD [b3005]) and exbB [b3006])

3. Octadecenoate (n-C18:1) transport via facilitated irreversible diffusion (extracellular to periplasm)
   octadecenoate (n-C18:1) [extracellular] -> octadecenoate (n-C18:1) [periplasm]
   Genes: fadL [b2344]

4. Chloramphenicol transport via TolC system
   Chloramphenicol [periplasm] + H+ [periplasm] -> H+ [cytoplasm] + Chloramphenicol [extracellular]
   Genes: ((acrA [b0463] and acrB [b0462]) and tolC [b3035]) or ((acrA [b0463] and acrD [b2470]) and tolC [b3035])

5. Doxorubicin transport via TolC system
   doxorubicin [periplasm] + H+ [periplasm] -> H+ [cytoplasm] + doxorubicin [extracellular]
   Genes: ((acrA [b0463] and acrB [b0462]) and tolC [b3035]) or ((acrA [b0463] and acrD [b2470]) and tolC [b3035])

6. Adenosylcobalimin transport via ton system (extermal)
   Adenosylcobalamin [extracellular] + H+ [periplasm] -> H+ [cytoplasm] + Adenosylcobalamin [periplasm]
   Genes: btuB [b3966] and ((tonB [b1252] and exbD [b3005]) and exbB [b3006])

7. uridine transport via diffusion (extracellular to periplasm)
   Uridine [extracellular] <-> Uridine [periplasm]
   Genes: tsx [b0411]

8. maltopentaoseMaltotriose transport via diffusion (extracellular to periplasm) irreversible
   Maltopentaose [extracellular] -> Maltopentaose [periplasm]
   Genes: lamB [b4036]

9. Cob(1)alamin transport via ton system (extermal)
   Cob(I)alamin [extracellular] + H+ [periplasm] -> H+ [cytoplasm] + Cob(I)alamin [periplasm]
   Genes: btuB [b3966] and ((tonB [b1252] and exbD [b3005]) and exbB [b3006])

10. Fatty acid (dodecanoate) transport via facilitated irreversible diffusion (extracellular to periplasm)
   Dodecanoate (n-C12:0) [extracellular] -> Dodecanoate (n-C12:0) [periplasm]
   Genes: fadL [b2344]

11. Hexadecenoate transport via facilitated irreversible diffusion (extracellular to periplasm)
   Hexadecenoate (n-C16:1) [extracellular] -> Hexadecenoate (n-C16:1) [periplasm]
   Genes: fadL [b2344]

12. maltohexaose transport via diffusion (extracellular to periplasm) irreversible
   Maltohexaose [extracellular] -> Maltohexaose [periplasm]
   Genes: lamB [b4036]

13. D-glucose transport via diffusion (extracellular to periplasm) irreversible
   D-Glucose [extracellular] -> D-Glucose [periplasm]
   Genes: lamB [b4036]

14. ferric 2,3-dihydroxybenzoylserine transport via ton system (extracellular)
   ferric 2,3-dihydroxybenzoylserine [extracellular] + H+ [periplasm] -> H+ [cytoplasm] + ferric 2,3-dihydroxybenzoylserine [periplasm]
   Genes: (fiu [b0805] and ((tonB [b1252] and exbD [b3005]) and exbB [b3006])) or (cirA [b2155] and ((tonB [b1252] and exbD [b3005]) and exbB [b3006]))

15. Fusidic acid transport via TolC system
   H+ [periplasm] + fusidic acid [periplasm] -> H+ [cytoplasm] + fusidic acid [extracellular]
   Genes: ((acrA [b0463] and acrB [b0462]) and tolC [b3035]) or ((acrA [b0463] and acrD [b2470]) and tolC [b3035])

16. Tetradecanoate transport via facilitated irreversible diffusion (extracellular to periplasm)
   tetradecanoate (n-C14:0) [extracellular] -> tetradecanoate (n-C14:0) [periplasm]
   Genes: fadL [b2344]

17. maltotetraoseMaltotriose transport via diffusion (extracellular to periplasm) irreversible
   Maltotetraose [extracellular] -> Maltotetraose [periplasm]
   Genes: lamB [b4036]

18. Cobinamide transport via ton system (extermal)
   Cobinamide [extracellular] + H+ [periplasm] -> H+ [cytoplasm] + Cobinamide [periplasm]
   Genes: btuB [b3966] and ((tonB [b1252] and exbD [b3005]) and exbB [b3006])

19. aerobactin transport via ton system (extracellular)
   Aerobactin [extracellular] + H+ [periplasm] -> H+ [cytoplasm] + Aerobactin [periplasm]

20. ferroxamine transport via ton system (extracellular)
   ferroxamine [extracellular] + H+ [periplasm] -> H+ [cytoplasm] + ferroxamine [periplasm]
   Genes: fhuA [b0150] and ((tonB [b1252] and exbD [b3005]) and exbB [b3006])

21. ferric-dicitrate transport via ton system (extracellular)
   Fe(III)dicitrate [extracellular] + H+ [periplasm] -> Fe(III)dicitrate [periplasm] + H+ [cytoplasm]
   Genes: fecA [b4291] and ((tonB [b1252] and exbD [b3005]) and exbB [b3006])

22. Hexadecanoate transport via facilitated irreversible diffusion (extracellular to periplasm)
   Hexadecanoate (n-C16:0) [extracellular] -> Hexadecanoate (n-C16:0) [periplasm]
   Genes: fadL [b2344]

23. myo-inositol phosphate transport via diffusion (extracellular to periplasm)
   myo-Inositol hexakisphosphate [extracellular] -> myo-Inositol hexakisphosphate [periplasm]

24. Fe-enterobactin transport via ton system (extracellular)
   H+ [periplasm] + Fe-enterobactin [extracellular] -> H+ [cytoplasm] + Fe-enterobactin [periplasm]
   Genes: fepA [b0584] and ((tonB [b1252] and exbD [b3005]) and exbB [b3006])

25. deoxyuridine transport via diffusion (extracellular to periplasm)
   Deoxyuridine [extracellular] <-> Deoxyuridine [periplasm]
   Genes: tsx [b0411]

26. Minocycline transport via TolC system
   minocycline [periplasm] + H+ [periplasm] -> H+ [cytoplasm] + minocycline [extracellular]
   Genes: ((acrA [b0463] and acrB [b0462]) and tolC [b3035]) or ((acrA [b0463] and acrD [b2470]) and tolC [b3035])

27. adenosine transport via diffusion (extracellular to periplasm)
   Adenosine [extracellular] <-> Adenosine [periplasm]
   Genes: tsx [b0411]

28. maltoseMaltotriose transport via diffusion (extracellular to periplasm) irreversible
   Maltose [extracellular] -> Maltose [periplasm]
   Genes: lamB [b4036]

29. Tetradecenoate transport via facilitated irreversible diffusion (extracellular to periplasm)
   tetradecenoate (n-C14:1) [extracellular] -> tetradecenoate (n-C14:1) [periplasm]
   Genes: fadL [b2344]

30. Maltotriose transport via diffusion (extracellular to periplasm) irreversible
   Maltotriose [extracellular] -> Maltotriose [periplasm]
   Genes: lamB [b4036]

31. N-acetylneuraminate transport via diffusion (extracellular to periplasm)
   N-Acetylneuraminate [extracellular] <-> N-Acetylneuraminate [periplasm]
   Genes: (nanC [b4311] or ompF [b0929]) or ompC [b2215]

32. Octadecanoate transport via facilitated irreversible diffusion (extracellular to periplasm)
   octadecanoate (n-C18:0) [extracellular] -> octadecanoate (n-C18:0) [periplasm]
   Genes: fadL [b2344]

33. ferrichrome transport via ton system (extracellular)
   Ferrichrome [extracellular] + H+ [periplasm] -> H+ [cytoplasm] + Ferrichrome [periplasm]
   Genes: fhuA [b0150] and ((tonB [b1252] and exbD [b3005]) and exbB [b3006])

34. deoxyadenosine transport via diffusion (extracellular to periplasm)
   Deoxyadenosine [extracellular] <-> Deoxyadenosine [periplasm]
   Genes: tsx [b0411]

35. copper transport out via proton antiport
   H+ [extracellular] + Cu+ [cytoplasm] -> H+ [cytoplasm] + Cu+ [extracellular]
   Genes: ((cusC [b0572] and cusF [b0573]) and cusB [b0574]) and cusA [b0575]

36. aerobactin secretion (to extracellular)
   H+ [periplasm] + aerobactin minus Fe3 [periplasm] -> H+ [cytoplasm] + aerobactin minus Fe3 [extracellular]

37. Fe(III)hydroxamine transport via ton system (extracellular)
   Fe(III)hydroxamate [extracellular] + H+ [periplasm] -> H+ [cytoplasm] + Fe(III)hydroxamate [periplasm]
   Genes: fhuA [b0150] and ((tonB [b1252] and exbD [b3005]) and exbB [b3006])

38. Tetracycline transport via TolC system
   tetracycline [periplasm] + H+ [periplasm] -> H+ [cytoplasm] + tetracycline [extracellular]
   Genes: ((acrA [b0463] and acrB [b0462]) and tolC [b3035]) or ((acrA [b0463] and acrD [b2470]) and tolC [b3035])

39. protoheme transport irreversible out via diffusion (periplasm to extracellular)
   Protoheme [periplasm] -> Protoheme [extracellular]

40. 1,4-alpha-D-glucan transport via diffusion (extracellular to periplasm) irreversible, EC 2.4.1.161
   1,4-alpha-D-glucan [extracellular] -> 1,4-alpha-D-glucan [periplasm]
   Genes: lamB [b4036]

41. inosine transport via diffusion (extracellular to periplasm)
   Inosine [extracellular] <-> Inosine [periplasm]
   Genes: tsx [b0411]

42. Guanine transport via diffusion (extracellular to periplasm)
   Guanine [extracellular] <-> Guanine [periplasm]
   Genes: tsx [b0411]

43. Rifampin transport via TolC system
   rifampin [periplasm] + H+ [periplasm] -> H+ [cytoplasm] + rifampin [extracellular]
   Genes: ((acrA [b0463] and acrB [b0462]) and tolC [b3035]) or ((acrA [b0463] and acrD [b2470]) and tolC [b3035])

44. Rifampin transport via diffusion (extracellular to periplasm)
   rifampin [extracellular] <-> rifampin [periplasm]
   Genes: none (spontaneous)

45. Novobiocin transport via TolC system
   novobiocin [periplasm] + H+ [periplasm] -> novobiocin [extracellular] + H+ [cytoplasm]
   Genes: ((acrA [b0463] and acrB [b0462]) and tolC [b3035]) or ((acrA [b0463] and acrD [b2470]) and tolC [b3035])

46. Novobiocin transport via diffusion (extracellular to periplasm)
   novobiocin [extracellular] <-> novobiocin [periplasm]
   Genes: none (spontaneous)

Subsystem: Transport, Outer Membrane